A KEGG organism pathway
Organism: Sphingomonas hengshuiensis (Prokaryotes > Bacteria > Alphaproteobacteria > Sphingomonas) (part 1 of 2)
Derived from the reference map by orthology, which does not show that the pathway is active here.

Reaction sequence 1:
Step 1: L-Aspartate <=> 4-Phospho-L-aspartate. ATP + L-Aspartate <=> ADP + 4-Phospho-L-aspartate (R00480, EC 2.7.2.4). Catalysed by aspartate kinase: TS85_04675, TS85_20535.
Step 2: 4-Phospho-L-aspartate <=> L-Aspartate 4-semialdehyde. L-Aspartate 4-semialdehyde + Orthophosphate + NADP+ <=> 4-Phospho-L-aspartate + NADPH + H+ (R02291, EC 1.2.1.11). Catalysed by aspartate-semialdehyde dehydrogenase: TS85_09310.
Step 3: L-Aspartate 4-semialdehyde <=> L-2,4-Diaminobutanoate. L-Glutamate + L-Aspartate 4-semialdehyde <=> 2-Oxoglutarate + L-2,4-Diaminobutanoate (R06977, EC 2.6.1.76). Catalysed by diaminobutyrate-2-oxoglutarate transaminase: TS85_04690.
Step 4: L-2,4-Diaminobutanoate <=> N(gamma)-Acetyldiaminobutyrate. L-2,4-Diaminobutanoate + Acetyl-CoA <=> N(gamma)-Acetyldiaminobutyrate + CoA (R06978, EC 2.3.1.178). Catalysed by L-2,4-diaminobutyric acid acetyltransferase: TS85_04695.
Step 5: N(gamma)-Acetyldiaminobutyrate <=> Ectoine. N(gamma)-Acetyldiaminobutyrate <=> H2O + Ectoine (R06979, EC 4.2.1.108). Catalysed by L-ectoine synthase: TS85_04685.

Reaction sequence 2:
Step 1: D-Fructose 6-phosphate + D-Glyceraldehyde 3-phosphate <=> D-Erythrose 4-phosphate + D-Xylulose 5-phosphate (R01067, EC 2.2.1.1). Catalysed by transketolase: TS85_08955, TS85_09655, TS85_09660.
Step 2: D-Erythrose 4-phosphate + D-Fructose 6-phosphate <=> Sedoheptulose 7-phosphate + D-Glyceraldehyde 3-phosphate. Sedoheptulose 7-phosphate + D-Glyceraldehyde 3-phosphate <=> D-Erythrose 4-phosphate + D-Fructose 6-phosphate (R08575, EC 2.2.1.2). Catalysed by transaldolase: TS85_22490.
Step 3: Sedoheptulose 7-phosphate + D-Glyceraldehyde 3-phosphate <=> D-Ribose 5-phosphate + D-Xylulose 5-phosphate (R01641, EC 2.2.1.1). Catalysed by transketolase: TS85_08955, TS85_09655, TS85_09660.
Step 4: D-Xylulose 5-phosphate <=> D-Ribulose 5-phosphate. D-Ribulose 5-phosphate <=> D-Xylulose 5-phosphate (R01529, EC 5.1.3.1). Catalysed by ribulose-phosphate 3-epimerase: TS85_20315.
Step 5: D-Ribulose 5-phosphate <=> D-Ribose 5-phosphate. D-Ribose 5-phosphate <=> D-Ribulose 5-phosphate (R01056, EC 5.3.1.6). Catalysed by ribose 5-phosphate isomerase B: TS85_21795.

Reaction sequence 3:
Step 1: beta-D-Glucose 6-phosphate <=> D-Glucono-1,5-lactone 6-phosphate. beta-D-Glucose 6-phosphate + NADP+ <=> D-Glucono-1,5-lactone 6-phosphate + NADPH + H+ (R02736, EC 1.1.1.363, 1.1.1.49). Catalysed by glucose-6-phosphate 1-dehydrogenase: TS85_05960.
Step 2: D-Glucono-1,5-lactone 6-phosphate <=> 6-Phospho-D-gluconate. D-Glucono-1,5-lactone 6-phosphate + H2O <=> 6-Phospho-D-gluconate (R02035, EC 3.1.1.31). Catalysed by 6-phosphogluconolactonase: TS85_05955.
Step 3: 6-Phospho-D-gluconate <=> 2-Dehydro-3-deoxy-6-phospho-D-gluconate. 6-Phospho-D-gluconate <=> 2-Dehydro-3-deoxy-6-phospho-D-gluconate + H2O (R02036, EC 4.2.1.12). Catalysed by phosphogluconate dehydratase: TS85_05950.
Step 4: 2-Dehydro-3-deoxy-6-phospho-D-gluconate <=> D-Glyceraldehyde 3-phosphate + Pyruvate (R05605, EC 4.1.2.14). Catalysed by 2-dehydro-3-deoxyphosphogluconate aldolase / (4S)-4-hydroxy-2-oxoglutarate aldolase: TS85_05940.

Reaction sequence 4:
Step 1: Nitrate <=> Nitrite. Nitrite + Acceptor + H2O <=> Nitrate + Reduced acceptor (R00798, EC 1.7.99.-). Catalysed by assimilatory nitrate reductase catalytic subunit: TS85_18610.
Step 2: Nitrite <=> Ammonia. Ammonia + 3 NAD+ + 2 H2O <=> Nitrite + 3 NADH + 3 H+ (R00787, EC 1.7.1.4). Catalysed by nitrite reductase [NAD(P)H] small subunit: TS85_18615; nitrite reductase [NAD(P)H] large subunit: TS85_18620. Alternatively: Ammonia + 3 NADP+ + 2 H2O <=> Nitrite + 3 NADPH + 3 H+ (R00789, EC 1.7.1.4). Catalysed by nitrite reductase [NAD(P)H] small subunit: TS85_18615; nitrite reductase [NAD(P)H] large subunit: TS85_18620.

Reaction sequence 5:
Step 1: Phosphoenolpyruvate + CO2 <=> Oxaloacetate. Orthophosphate + Oxaloacetate <=> H2O + Phosphoenolpyruvate + CO2 (R00345, EC 4.1.1.31). Catalysed by phosphoenolpyruvate carboxylase: TS85_17800.
Step 2: Oxaloacetate <=> (S)-Malate. (S)-Malate + NAD+ <=> Oxaloacetate + NADH + H+ (R00342, EC 1.1.1.37). Catalysed by malate dehydrogenase: TS85_21465.

Reaction sequence 6:
Step 1: (S)-Malate <=> Pyruvate + CO2. (S)-Malate + NADP+ <=> Pyruvate + CO2 + NADPH + H+ (R00216, EC 1.1.1.40). Catalysed by malate dehydrogenase (oxaloacetate-decarboxylating)(NADP+): TS85_23255.
Step 2: Pyruvate <=> Phosphoenolpyruvate. ATP + Pyruvate + Orthophosphate <=> AMP + Phosphoenolpyruvate + Diphosphate (R00206, EC 2.7.9.1). Catalysed by pyruvate, orthophosphate dikinase: TS85_02445.

Reaction sequence 7 (genes listed for only part of it):
Step 1: CO2 + D-Ribulose 1,5-bisphosphate <=> 3-Phospho-D-glycerate. Reaction R00024. No gene is listed for this step.
Step 2: 3-Phospho-D-glycerate <=> 3-Phospho-D-glyceroyl phosphate. ATP + 3-Phospho-D-glycerate <=> ADP + 3-Phospho-D-glyceroyl phosphate (R01512, EC 2.7.2.3). Catalysed by phosphoglycerate kinase: pgk (TS85_08945).
Step 3: 3-Phospho-D-glyceroyl phosphate <=> D-Glyceraldehyde 3-phosphate. D-Glyceraldehyde 3-phosphate + Orthophosphate + NAD+ <=> 3-Phospho-D-glyceroyl phosphate + NADH + H+ (R01061, EC 1.2.1.12). Catalysed by glyceraldehyde 3-phosphate dehydrogenase (phosphorylating): gapA (TS85_08950).
Step 4: D-Glyceraldehyde 3-phosphate <=> Glycerone phosphate (R01015, EC 5.3.1.1). Catalysed by triosephosphate isomerase (TIM): TS85_09820.
Step 5: D-Glyceraldehyde 3-phosphate + Glycerone phosphate <=> D-Fructose 1,6-bisphosphate. D-Fructose 1,6-bisphosphate <=> Glycerone phosphate + D-Glyceraldehyde 3-phosphate (R01068, EC 4.1.2.13). Catalysed by fructose-bisphosphate aldolase, class I: TS85_08930.
Step 6: D-Fructose 1,6-bisphosphate <=> D-Fructose 6-phosphate. D-Fructose 1,6-bisphosphate + H2O <=> D-Fructose 6-phosphate + Orthophosphate (R00762, EC 3.1.3.11). Catalysed by fructose-1,6-bisphosphatase II / sedoheptulose-1,7-bisphosphatase: glpX (TS85_17810).
Step 7: D-Fructose 6-phosphate + D-Glyceraldehyde 3-phosphate <=> D-Erythrose 4-phosphate + D-Xylulose 5-phosphate. Reaction R01067 (TS85_08955, TS85_09655, TS85_09660), as in step 1 of reaction sequence 2.
Step 8: D-Erythrose 4-phosphate + Glycerone phosphate <=> Sedoheptulose 1,7-bisphosphate. Sedoheptulose 1,7-bisphosphate <=> Glycerone phosphate + D-Erythrose 4-phosphate (R01829, EC 4.1.2.13). Catalysed by fructose-bisphosphate aldolase, class I: TS85_08930.
Step 9: From the product of step 7: D-Erythrose 4-phosphate + D-Fructose 6-phosphate <=> Sedoheptulose 7-phosphate + D-Glyceraldehyde 3-phosphate. Reaction R08575 (TS85_22490), as in step 2 of reaction sequence 2.
Step 10: From the product of step 8: Sedoheptulose 1,7-bisphosphate <=> Sedoheptulose 7-phosphate. Sedoheptulose 1,7-bisphosphate + H2O <=> Sedoheptulose 7-phosphate + Orthophosphate (R01845, EC 3.1.3.11, 3.1.3.37). Catalysed by fructose-1,6-bisphosphatase II / sedoheptulose-1,7-bisphosphatase: glpX.
Step 11: Sedoheptulose 7-phosphate + D-Glyceraldehyde 3-phosphate <=> D-Ribose 5-phosphate + D-Xylulose 5-phosphate. Reaction R01641 (TS85_08955, TS85_09655, TS85_09660), as in step 3 of reaction sequence 2.
Step 12: D-Ribose 5-phosphate <=> D-Ribulose 5-phosphate. Reaction R01056 (TS85_21795), as in step 5 of reaction sequence 2.
Step 13: From the product of step 11: D-Xylulose 5-phosphate <=> D-Ribulose 5-phosphate. Reaction R01529 (TS85_20315), as in step 4 of reaction sequence 2.
Step 14: D-Ribulose 5-phosphate <=> D-Ribulose 1,5-bisphosphate. Reaction R01523. No gene is listed for this step.

Reaction sequence 8 (genes listed for only part of it):
Step 1: Acetyl-CoA <=> Pyruvate. 2 Reduced ferredoxin + Acetyl-CoA + CO2 + 2 H+ <=> 2 Oxidized ferredoxin + Pyruvate + CoA (R01196, EC 1.2.7.11). Catalysed by 2-oxoglutarate/2-oxoacid ferredoxin oxidoreductase subunit alpha: TS85_06735; 2-oxoglutarate/2-oxoacid ferredoxin oxidoreductase subunit beta: TS85_06740.
Step 2: Pyruvate <=> Phosphoenolpyruvate. Reaction R00206 (TS85_02445), as in step 2 of reaction sequence 6.
Step 3: Phosphoenolpyruvate <=> Oxaloacetate. Reaction R00345 (TS85_17800), as in step 1 of reaction sequence 5.
Step 4: Oxaloacetate <=> (S)-Malate. Reaction R00342 (TS85_21465), as in step 2 of reaction sequence 5.
Step 5: (S)-Malate <=> Fumarate. (S)-Malate <=> Fumarate + H2O (R01082, EC 4.2.1.2). Catalysed by fumarate hydratase, class II: TS85_00540.
Step 6: Fumarate <=> Succinate. Quinone + Succinate <=> Hydroquinone + Fumarate (R02164, EC 1.3.5.1). Catalysed by succinate dehydrogenase flavoprotein subunit: TS85_21510; succinate dehydrogenase iron-sulfur subunit: TS85_21480; succinate dehydrogenase cytochrome b subunit: TS85_21520; succinate dehydrogenase membrane anchor subunit: TS85_21515.
Step 7: Succinate <=> Succinyl-CoA. ATP + Succinate + CoA <=> ADP + Orthophosphate + Succinyl-CoA (R00405, EC 6.2.1.5). Catalysed by succinyl-CoA synthetase alpha subunit: TS85_21455; succinyl-CoA synthetase beta subunit: sucC (TS85_19955).
Step 8: Succinyl-CoA <=> 2-Oxoglutarate. 2 Reduced ferredoxin + Succinyl-CoA + CO2 + 2 H+ <=> 2 Oxidized ferredoxin + 2-Oxoglutarate + CoA (R01197, EC 1.2.7.11, 1.2.7.3). Catalysed by 2-oxoglutarate/2-oxoacid ferredoxin oxidoreductase subunit alpha: TS85_06735; 2-oxoglutarate/2-oxoacid ferredoxin oxidoreductase subunit beta: TS85_06740.
Step 9: 2-Oxoglutarate <=> Isocitrate. Isocitrate + NADP+ <=> 2-Oxoglutarate + CO2 + NADPH + H+ (R00267, EC 1.1.1.42). Catalysed by isocitrate dehydrogenase: TS85_07110.
Step 10: Isocitrate <=> cis-Aconitate. Isocitrate <=> cis-Aconitate + H2O (R01900, EC 4.2.1.3). Catalysed by aconitate hydratase A / 2-methylisocitrate dehydratase: TS85_17520.
Step 11: cis-Aconitate <=> Citrate. Citrate <=> cis-Aconitate + H2O (R01325, EC 4.2.1.3). Catalysed by aconitate hydratase A / 2-methylisocitrate dehydratase: TS85_17520.
Step 12: Citrate <=> (3S)-Citryl-CoA. Reaction R01322. No gene is listed for this step.
Step 13: (3S)-Citryl-CoA <=> Oxaloacetate + Acetyl-CoA. Reaction R00354. No gene is listed for this step.

Reaction sequence 9 (genes listed for only part of it):
Step 1: beta-D-Glucose 6-phosphate <=> D-Glucono-1,5-lactone 6-phosphate. Reaction R02736 (TS85_05960), as in step 1 of reaction sequence 3. Alternatively: beta-D-Glucose 6-phosphate + NAD+ <=> D-Glucono-1,5-lactone 6-phosphate + NADH + H+ (R10907, EC 1.1.1.363). Catalysed by glucose-6-phosphate 1-dehydrogenase: TS85_05960.
Step 2: D-Glucono-1,5-lactone 6-phosphate <=> 6-Phospho-D-gluconate. Reaction R02035 (TS85_05955), as in step 2 of reaction sequence 3.
Step 3: 6-Phospho-D-gluconate <=> D-Ribulose 5-phosphate. Reaction R01528 or R10221. No gene is listed for this step.
Step 4: D-Ribulose 5-phosphate <=> D-Xylulose 5-phosphate. Reaction R01529 (TS85_20315), as in step 4 of reaction sequence 2.
Step 5: From the product of step 3: D-Ribulose 5-phosphate <=> D-Ribose 5-phosphate. Reaction R01056 (TS85_21795), as in step 5 of reaction sequence 2.
Step 6: D-Ribose 5-phosphate + D-Xylulose 5-phosphate <=> Sedoheptulose 7-phosphate + D-Glyceraldehyde 3-phosphate. Reaction R01641 (TS85_08955, TS85_09655, TS85_09660), as in step 3 of reaction sequence 2.
Step 7: Sedoheptulose 7-phosphate + D-Glyceraldehyde 3-phosphate <=> D-Erythrose 4-phosphate + D-Fructose 6-phosphate. Reaction R08575 (TS85_22490), as in step 2 of reaction sequence 2.
Step 8: D-Erythrose 4-phosphate + D-Xylulose 5-phosphate <=> D-Fructose 6-phosphate + D-Glyceraldehyde 3-phosphate. Reaction R01067 (TS85_08955, TS85_09655, TS85_09660), as in step 1 of reaction sequence 2.
Step 9: D-Fructose 6-phosphate <=> alpha-D-Glucose 6-phosphate. alpha-D-Glucose 6-phosphate <=> D-Fructose 6-phosphate (R13199, EC 5.3.1.9). Catalysed by glucose-6-phosphate isomerase: TS85_01980.
Step 10: alpha-D-Glucose 6-phosphate <=> beta-D-Glucose 6-phosphate (R02739, EC 5.3.1.9). Catalysed by glucose-6-phosphate isomerase: TS85_01980.

Reaction sequence 10 (genes listed for only part of it):
Step 1: Acetyl-CoA <=> Acetoacetyl-CoA. 2 Acetyl-CoA <=> CoA + Acetoacetyl-CoA (R00238, EC 2.3.1.16, 2.3.1.9). Catalysed by acetyl-CoA C-acetyltransferase: TS85_02645, TS85_02740, TS85_04565, TS85_06240, TS85_18170; acetyl-CoA acyltransferase: TS85_02740, TS85_04565, TS85_18170, TS85_01085.
Step 2: Acetoacetyl-CoA <=> (R)-3-Hydroxybutanoyl-CoA. (R)-3-Hydroxybutanoyl-CoA + NADP+ <=> Acetoacetyl-CoA + NADPH + H+ (R01977, EC 1.1.1.36). Catalysed by acetoacetyl-CoA reductase: TS85_22160.
Step 3: (R)-3-Hydroxybutanoyl-CoA <=> Crotonoyl-CoA. Reaction R03027. No gene is listed for this step.
Step 4: Crotonoyl-CoA <=> (2S)-Ethylmalonyl-CoA. Reaction R09291. No gene is listed for this step.
Step 5: (2S)-Ethylmalonyl-CoA <=> (2R)-Ethylmalonyl-CoA (R09979, EC 5.1.99.1). Catalysed by methylmalonyl-CoA/ethylmalonyl-CoA epimerase: TS85_08525.
Step 6: (2R)-Ethylmalonyl-CoA <=> (2S)-Methylsuccinyl-CoA. Reaction R09292. No gene is listed for this step.
Step 7: (2S)-Methylsuccinyl-CoA <=> 2-Methylfumaryl-CoA. Reaction R09293. No gene is listed for this step.
Step 8: 2-Methylfumaryl-CoA <=> L-erythro-3-Methylmalyl-CoA. Reaction R05076. No gene is listed for this step.
Step 9: L-erythro-3-Methylmalyl-CoA <=> Propanoyl-CoA + Glyoxylate. Reaction R00934. No gene is listed for this step.
Step 10: Glyoxylate <=> L-Malyl-CoA. Reaction R00473. No gene is listed for this step.
Step 11: L-Malyl-CoA <=> (S)-Malate. L-Malyl-CoA + H2O <=> (S)-Malate + CoA (R10612, EC 3.1.2.30). Catalysed by (3S)-malyl-CoA thioesterase: TS85_09155.
Step 12: From the product of step 9: Propanoyl-CoA <=> (S)-Methylmalonyl-CoA. ATP + Propanoyl-CoA + HCO3- <=> ADP + Orthophosphate + (S)-Methylmalonyl-CoA (R01859, EC 6.4.1.3). Catalysed by propionyl-CoA carboxylase alpha subunit: TS85_08505; propionyl-CoA carboxylase beta subunit: TS85_08535.
Step 13: (S)-Methylmalonyl-CoA <=> (R)-Methylmalonyl-CoA. (R)-Methylmalonyl-CoA <=> (S)-Methylmalonyl-CoA (R02765, EC 5.1.99.1). Catalysed by methylmalonyl-CoA/ethylmalonyl-CoA epimerase: TS85_08525.
Step 14: (R)-Methylmalonyl-CoA <=> Succinyl-CoA (R00833, EC 5.4.99.2). Catalysed by methylmalonyl-CoA mutase: TS85_08520.

Reaction sequence 11 (genes listed for only part of it):
Step 1: Phenylacetic acid <=> Phenylacetyl-CoA. ATP + Phenylacetic acid + CoA <=> AMP + Diphosphate + Phenylacetyl-CoA (R02539, EC 6.2.1.30). Catalysed by phenylacetate-CoA ligase: TS85_04530, TS85_14815.
Step 2: Phenylacetyl-CoA <=> 2-(1,2-Epoxy-1,2-dihydrophenyl)acetyl-CoA. Reaction R09838. No gene is listed for this step.
Step 3: 2-(1,2-Epoxy-1,2-dihydrophenyl)acetyl-CoA <=> 2-Oxepin-2(3H)-ylideneacetyl-CoA (R09837, EC 5.3.3.18). Catalysed by 2-(1,2-epoxy-1,2-dihydrophenyl)acetyl-CoA isomerase: TS85_11330.
Step 4: 2-Oxepin-2(3H)-ylideneacetyl-CoA <=> 3-Oxo-5,6-dehydrosuberyl-CoA semialdehyde. Reaction R09836. No gene is listed for this step.
Step 5: 3-Oxo-5,6-dehydrosuberyl-CoA semialdehyde <=> 3-Oxo-5,6-dehydrosuberyl-CoA. Reaction R09820. No gene is listed for this step.
Step 6: 3-Oxo-5,6-dehydrosuberyl-CoA <=> 5-Carboxy-2-pentenoyl-CoA. 3-Oxo-5,6-dehydrosuberyl-CoA + CoA <=> 5-Carboxy-2-pentenoyl-CoA + Acetyl-CoA (R09839, EC 2.3.1.223). Catalysed by 2-(1,2-epoxy-1,2-dihydrophenyl)acetyl-CoA isomerase: TS85_11330.
Step 7: 5-Carboxy-2-pentenoyl-CoA <=> (3S)-3-Hydroxyadipyl-CoA. 5-Carboxy-2-pentenoyl-CoA + H2O <=> (3S)-3-Hydroxyadipyl-CoA (R06942, EC 4.2.1.17). Catalysed by enoyl-CoA hydratase: TS85_15475.
Step 8: (3S)-3-Hydroxyadipyl-CoA <=> 3-Oxoadipyl-CoA. (3S)-3-Hydroxyadipyl-CoA + NAD+ <=> 3-Oxoadipyl-CoA + NADH + H+ (R06941, EC 1.1.1.157). Catalysed by 3-hydroxybutyryl-CoA dehydrogenase: TS85_04970, TS85_16700, TS85_20930.
Step 9: 3-Oxoadipyl-CoA <=> Succinyl-CoA. Succinyl-CoA + Acetyl-CoA <=> CoA + 3-Oxoadipyl-CoA (R00829, EC 2.3.1.16). Catalysed by acetyl-CoA acyltransferase: TS85_02740, TS85_04565, TS85_18170, TS85_01085.

Reaction sequence 12:
Step 1: Sulfate <=> Adenylyl sulfate. ATP + Sulfate <=> Diphosphate + Adenylyl sulfate (R00529, EC 2.7.7.4). Catalysed by bifunctional enzyme CysN/CysC: TS85_13705; sulfate adenylyltransferase subunit 2: TS85_13700.
Step 2: Adenylyl sulfate <=> 3'-Phosphoadenylyl sulfate. ATP + Adenylyl sulfate <=> ADP + 3'-Phosphoadenylyl sulfate (R00509, EC 2.7.1.25). Catalysed by bifunctional enzyme CysN/CysC: TS85_13705.
Step 3: 3'-Phosphoadenylyl sulfate <=> Sulfite. Thioredoxin + 3'-Phosphoadenylyl sulfate <=> Thioredoxin disulfide + Sulfite + Adenosine 3',5'-bisphosphate (R02021, EC 1.8.4.8). Catalysed by phosphoadenosine phosphosulfate reductase: TS85_09255.
Step 4: Sulfite <=> Hydrogen sulfide. Hydrogen sulfide + 3 NADP+ + 3 H2O <=> Sulfite + 3 NADPH + 3 H+ (R00858, EC 1.8.1.2). Catalysed by sulfite reductase (NADPH) hemoprotein beta-component: TS85_09245.

Reaction sequence 13 (genes listed for only part of it):
Step 1: D-Galacturonate <=> D-Tagaturonate (R01983, EC 5.3.1.12). Catalysed by glucuronate isomerase: TS85_14590, TS85_17605.
Step 2: D-Tagaturonate <=> D-Altronate. Reaction R02555. No gene is listed for this step.
Step 3: D-Altronate <=> 2-Dehydro-3-deoxy-D-gluconate. D-Altronate <=> 2-Dehydro-3-deoxy-D-gluconate + H2O (R01540, EC 4.2.1.7). Catalysed by altronate hydrolase: TS85_11315; altronate dehydratase large subunit: TS85_17825.
Step 4: 2-Dehydro-3-deoxy-D-gluconate <=> 2-Dehydro-3-deoxy-6-phospho-D-gluconate. ATP + 2-Dehydro-3-deoxy-D-gluconate <=> ADP + 2-Dehydro-3-deoxy-6-phospho-D-gluconate (R01541, EC 2.7.1.45). Catalysed by 2-dehydro-3-deoxygluconokinase: TS85_17590.
Step 5: 2-Dehydro-3-deoxy-6-phospho-D-gluconate <=> Pyruvate + D-Glyceraldehyde 3-phosphate. Reaction R05605 (TS85_05940), as in step 4 of reaction sequence 3.

Further reactions:
Acetyl-CoA <=> Malonyl-CoA. ATP + Acetyl-CoA + HCO3- <=> ADP + Orthophosphate + Malonyl-CoA (R00742, EC 6.4.1.2). Catalysed by acetyl-CoA carboxylase, biotin carboxylase subunit: TS85_14635; acetyl-CoA carboxylase carboxyl transferase subunit alpha: TS85_12775; acetyl-CoA carboxylase carboxyl transferase subunit beta: TS85_06920; acetyl-CoA carboxylase biotin carboxyl carrier protein: TS85_14630.
3-Hydroxypropionyl-CoA <=> Propenoyl-CoA. 3-Hydroxypropionyl-CoA <=> Propenoyl-CoA + H2O (R03045, EC 4.2.1.17). Catalysed by enoyl-CoA hydratase: TS85_15475.
Crotonoyl-CoA <=> (S)-3-Hydroxybutanoyl-CoA. (S)-3-Hydroxybutanoyl-CoA <=> Crotonoyl-CoA + H2O (R03026, EC 4.2.1.17). Catalysed by enoyl-CoA hydratase: TS85_15475.
(S)-3-Hydroxybutanoyl-CoA <=> Acetoacetyl-CoA. (S)-3-Hydroxybutanoyl-CoA + NAD+ <=> Acetoacetyl-CoA + NADH + H+ (R01975, EC 1.1.1.35). Catalysed by 3-hydroxyacyl-CoA dehydrogenase: TS85_09005.
2-Hydroxy-2,4-pentadienoate <=> 4-Hydroxy-2-oxopentanoate. 2-Hydroxy-2,4-pentadienoate + H2O <=> 4-Hydroxy-2-oxopentanoate (R02601, EC 4.2.1.80). Catalysed by 2-keto-4-pentenoate hydratase: TS85_17615.
Oxaloacetate + Acetyl-CoA <=> Citrate. Citrate + CoA <=> Acetyl-CoA + H2O + Oxaloacetate (R00351, EC 2.3.3.1). Catalysed by citrate synthase: gltA (TS85_08600).
Isocitrate <=> Oxalosuccinate. Isocitrate + NADP+ <=> Oxalosuccinate + NADPH + H+ (R01899, EC 1.1.1.42). Catalysed by isocitrate dehydrogenase: TS85_07110.
Oxalosuccinate <=> 2-Oxoglutarate. Oxalosuccinate <=> 2-Oxoglutarate + CO2 (R00268, EC 1.1.1.42). Catalysed by isocitrate dehydrogenase: TS85_07110.
2-Oxoglutarate <=> L-Glutamate. L-Glutamate + NADP+ + H2O <=> 2-Oxoglutarate + Ammonia + NADPH + H+ (R00248, EC 1.4.1.13). Catalysed by glutamate synthase (NADPH) large chain: TS85_21055; glutamate synthase (NADPH) small chain: TS85_21040.
5-Oxopentanoate <=> Glutarate. 5-Oxopentanoate + NAD+ + H2O <=> Glutarate + NADH + H+ (R02401, EC 1.2.1.20). Catalysed by succinate-semialdehyde dehydrogenase / glutarate-semialdehyde dehydrogenase: TS85_05595, TS85_14135, gabD (TS85_15065), TS85_16015.
Glutarate <=> Glutaryl-CoA. Glutarate + Succinyl-CoA <=> Glutaryl-CoA + Succinate (R13035, EC 2.8.3.-). Catalysed by glutaryl-CoA transferase: TS85_20360.
Glutaryl-CoA <=> Crotonoyl-CoA. Glutaryl-CoA + Electron-transferring flavoprotein <=> Crotonoyl-CoA + Reduced electron-transferring flavoprotein + CO2 (R02488, EC 1.3.8.6). Catalysed by glutaryl-CoA dehydrogenase: TS85_07585.
Glycine <=> L-Serine. 5,10-Methylenetetrahydrofolate + Glycine + H2O <=> Tetrahydrofolate + L-Serine (R00945, EC 2.1.2.1). Catalysed by glycine hydroxymethyltransferase: glyA (TS85_21790).
Hydroxypyruvate <=> D-Glycerate. D-Glycerate + NAD+ <=> Hydroxypyruvate + NADH + H+ (R01388, EC 1.1.1.26). Catalysed by glyoxylate reductase: TS85_09180.
2-Phospho-D-glycerate <=> Phosphoenolpyruvate. 2-Phospho-D-glycerate <=> Phosphoenolpyruvate + H2O (R00658, EC 4.2.1.11). Catalysed by enolase 1/2/3: eno (TS85_06505).
trans-Cinnamate <=> cis-3-(3-Carboxyethenyl)-3,5-cyclohexadiene-1,2-diol. trans-Cinnamate + Oxygen + NADH + H+ <=> cis-3-(3-Carboxyethenyl)-3,5-cyclohexadiene-1,2-diol + NAD+ (R06783, EC 1.14.12.19). Catalysed by 3-phenylpropionate/trans-cinnamate dioxygenase ferredoxin reductase component: TS85_00730, TS85_13365.
trans-3-Hydroxycinnamate <=> trans-2,3-Dihydroxycinnamate. trans-3-Hydroxycinnamate + Oxygen + NADH + H+ <=> trans-2,3-Dihydroxycinnamate + H2O + NAD+ (R06787, EC 1.14.13.127). Catalysed by 3-(3-hydroxy-phenyl)propionate hydroxylase: TS85_14980.
4-Methylbenzyl alcohol <=> p-Tolualdehyde. 4-Methylbenzyl alcohol + NAD+ <=> p-Tolualdehyde + NADH + H+ (R05282, EC 1.1.1.90). Catalysed by aryl-alcohol dehydrogenase: TS85_05665.
2-Methylbenzyl alcohol <=> 2-Methylbenzaldehyde. 2-Methylbenzyl alcohol + NAD+ <=> 2-Methylbenzaldehyde + NADH + H+ (R05348, EC 1.1.1.90). Catalysed by aryl-alcohol dehydrogenase: TS85_05665.
3-Methylbenzyl alcohol <=> 3-Methylbenzaldehyde. 3-Methylbenzyl alcohol + NAD+ <=> 3-Methylbenzaldehyde + NADH + H+ (R05347, EC 1.1.1.90). Catalysed by aryl-alcohol dehydrogenase: TS85_05665.
Benzoate <=> (1R,6S)-1,6-Dihydroxycyclohexa-2,4-diene-1-carboxylate. Benzoate + NADH + H+ + Oxygen <=> (1R,6S)-1,6-Dihydroxycyclohexa-2,4-diene-1-carboxylate + NAD+ (R05621, EC 1.14.12.10). Catalysed by benzoate/toluate 1,2-dioxygenase subunit alpha: TS85_21695; benzoate/toluate 1,2-dioxygenase subunit beta: TS85_21690.
Toluate <=> cis-1,2-Dihydroxy-4-methylcyclohexa-3,5-diene-1-carboxylate. Toluate + Oxygen + NADH + H+ <=> cis-1,2-Dihydroxy-4-methylcyclohexa-3,5-diene-1-carboxylate + NAD+ (R05290, EC 1.14.12.-). Catalysed by benzoate/toluate 1,2-dioxygenase subunit alpha: TS85_21695; benzoate/toluate 1,2-dioxygenase subunit beta: TS85_21690.
o-Toluate <=> 1,2-Dihydroxy-6-methylcyclohexa-3,5-dienecarboxylate. o-Toluate + Oxygen + NADH + H+ <=> 1,2-Dihydroxy-6-methylcyclohexa-3,5-dienecarboxylate + NAD+ (R05428, EC 1.14.12.-). Catalysed by benzoate/toluate 1,2-dioxygenase subunit alpha: TS85_21695; benzoate/toluate 1,2-dioxygenase subunit beta: TS85_21690.
m-Methylbenzoate <=> 1,6-Dihydroxy-5-methylcyclohexa-2,4-dienecarboxylate. m-Methylbenzoate + NADH + Oxygen + H+ <=> 1,6-Dihydroxy-5-methylcyclohexa-2,4-dienecarboxylate + NAD+ (R05665, EC 1.14.12.-). Catalysed by benzoate/toluate 1,2-dioxygenase subunit alpha: TS85_21695; benzoate/toluate 1,2-dioxygenase subunit beta: TS85_21690.
Acetate <=> Acetyl-CoA. ATP + Acetate + CoA <=> AMP + Diphosphate + Acetyl-CoA (R00235, EC 6.2.1.1). Catalysed by acetyl-CoA synthetase: TS85_21590.
10-Formyltetrahydrofolate <=> 5,10-Methenyltetrahydrofolate. 5,10-Methenyltetrahydrofolate + H2O <=> 10-Formyltetrahydrofolate + H+ (R01655, EC 3.5.4.9). Catalysed by methylenetetrahydrofolate dehydrogenase (NADP+) / methenyltetrahydrofolate cyclohydrolase: TS85_14200, TS85_16665.
5,10-Methenyltetrahydrofolate <=> 5,10-Methylenetetrahydrofolate. 5,10-Methylenetetrahydrofolate + NADP+ <=> 5,10-Methenyltetrahydrofolate + NADPH (R01220, EC 1.5.1.5). Catalysed by methylenetetrahydrofolate dehydrogenase (NADP+) / methenyltetrahydrofolate cyclohydrolase: TS85_14200, TS85_16665.
5,10-Methylenetetrahydrofolate <=> 5-Methyltetrahydrofolate. 5-Methyltetrahydrofolate + NAD+ <=> 5,10-Methylenetetrahydrofolate + NADH + H+ (R07168, EC 1.5.1.54). Catalysed by methylenetetrahydrofolate reductase (NADH): TS85_00735, TS85_14185, TS85_23295.
Fumarate <=> Succinate. Fumarate + Coenzyme M + Coenzyme B <=> Succinate + Coenzyme M 7-mercaptoheptanoylthreonine-phosphate heterodisulfide (R10660, EC 1.3.4.1). Catalysed by fumarate reductase (CoM/CoB) subunit A: TS85_13175.
Maleamate <=> Maleic acid. Maleic acid + Ammonia <=> Maleamate + H2O (R03540, EC 3.5.1.107). Catalysed by maleamate amidohydrolase: TS85_14885, TS85_23125.
Maleic acid <=> Fumarate (R01087, EC 5.2.1.1). Catalysed by maleate isomerase: TS85_14895.
(2R)-3-Sulfolactate <=> 3-Sulfopyruvate. (2R)-3-Sulfolactate + NAD+ <=> 3-Sulfopyruvate + NADH + H+ (R07136, EC 1.1.1.37). Catalysed by malate dehydrogenase: TS85_21465.
D-Galactonate <=> 2-Dehydro-3-deoxy-D-galactonate. D-Galactonate <=> 2-Dehydro-3-deoxy-D-galactonate + H2O (R03033, EC 4.2.1.6). Catalysed by galactonate dehydratase: TS85_03750.
2-Hydroxy-5-carboxymethylmuconate semialdehyde <=> 5-Carboxymethyl-2-hydroxymuconate. 2-Hydroxy-5-carboxymethylmuconate semialdehyde + NAD+ + H2O <=> 5-Carboxymethyl-2-hydroxymuconate + NADH + H+ (R04418, EC 1.1.1.312). Catalysed by 2-hydroxy-4-carboxymuconate semialdehyde hemiacetal dehydrogenase: TS85_18525.
3-Oxopropanoate <=> Acetyl-CoA. 3-Oxopropanoate + CoA + NAD+ <=> Acetyl-CoA + CO2 + NADH + H+ (R00705, EC 1.2.1.18, 1.2.1.27). Catalysed by malonate-semialdehyde dehydrogenase (acetylating) / methylmalonate-semialdehyde dehydrogenase: TS85_00720.
3-Oxopropanoate <=> Acetyl-CoA. 3-Oxopropanoate + CoA + NADP+ <=> Acetyl-CoA + CO2 + NADPH + H+ (R00706, EC 1.2.1.18). Catalysed by malonate-semialdehyde dehydrogenase (acetylating) / methylmalonate-semialdehyde dehydrogenase: TS85_00720.
D-Fructose 6-phosphate <=> D-Fructose 1,6-bisphosphate. ATP + D-Fructose 6-phosphate <=> ADP + D-Fructose 1,6-bisphosphate (R00756, EC 2.7.1.11). Catalysed by 6-phosphofructokinase 2: TS85_11275.
Oxaloacetate <=> Phosphoenolpyruvate. ATP + Oxaloacetate <=> ADP + Phosphoenolpyruvate + CO2 (R00341, EC 4.1.1.49). Catalysed by phosphoenolpyruvate carboxykinase (ATP): TS85_06220.
2-Oxo-2,3-dihydrofuran-5-acetate <=> 3-Oxoadipate. 2-Oxo-2,3-dihydrofuran-5-acetate + H2O <=> 3-Oxoadipate (R02991, EC 3.1.1.24). Catalysed by 3-oxoadipate enol-lactonase: TS85_20935.
3-(Methylthio)propanoyl-CoA <=> 3-(Methylthio)acryloyl-CoA. 3-(Methylthio)propanoyl-CoA + Acceptor <=> 3-(Methylthio)acryloyl-CoA + Reduced acceptor (R11130, EC 1.3.99.41). Catalysed by 3-(methylsulfanyl)propanoyl-CoA dehydrogenase: TS85_06775, TS85_21615.
Benzyl alcohol <=> Benzaldehyde. Benzyl alcohol + NAD+ <=> Benzaldehyde + NADH + H+ (R01763, EC 1.1.1.90). Catalysed by aryl-alcohol dehydrogenase: TS85_05665.
Phthalate <=> cis-4,5-Dihydroxycyclohexa-1(6),2-diene-1,2-dicarboxylate. Phthalate + Oxygen + NADH + H+ <=> cis-4,5-Dihydroxycyclohexa-1(6),2-diene-1,2-dicarboxylate + NAD+ (R03630, EC 1.14.12.7). Catalysed by phthalate 4,5-dioxygenase: TS85_13270.
(Z)-But-2-ene-1,2,3-tricarboxylate <=> (2S,3R)-3-Hydroxybutane-1,2,3-tricarboxylate. (2S,3R)-3-Hydroxybutane-1,2,3-tricarboxylate <=> (Z)-But-2-ene-1,2,3-tricarboxylate + H2O (R04425, EC 4.2.1.99). Catalysed by aconitate hydratase A / 2-methylisocitrate dehydratase: TS85_17520.
Acetaldehyde <=> Acetate. Acetaldehyde + NAD+ + H2O <=> Acetate + NADH + H+ (R00710, EC 1.2.1.3). Catalysed by aldehyde dehydrogenase (NAD+): TS85_07915, TS85_13340.
Acetate <=> Acetyl-CoA. ATP + Acetate + CoA <=> ADP + Acetyl-CoA + Orthophosphate (R00229, EC 6.2.1.13). Catalysed by acetate---CoA ligase (ADP-forming): TS85_18590.
Acetaldehyde <=> Acetate. Acetaldehyde + NADP+ + H2O <=> Acetate + NADPH + H+ (R00711, EC 1.2.1.-). Catalysed by aldehyde dehydrogenase: TS85_18760.
Acetylene <=> Ethylene. Acetylene + Reduced ferredoxin + 2 H+ + ATP + H2O <=> Ethylene + Oxidized ferredoxin + ADP + Orthophosphate (R05496, EC 1.18.6.1). Catalysed by nitrogenase molybdenum-iron protein alpha chain: TS85_14355; nitrogenase iron protein NifH: nifH (TS85_14360); nitrogenase molybdenum-iron protein beta chain: TS85_14350.
Glycolate <=> Glyoxylate. Glycolate + Oxygen <=> Glyoxylate + Hydrogen peroxide (R00475, EC 1.1.3.15). Catalysed by glycolate dehydrogenase FAD-linked subunit: TS85_14970.
Glycolate <=> Glyoxylate. Glycolate + Acceptor <=> Glyoxylate + Reduced acceptor (R00476, EC 1.1.99.14). Catalysed by glycolate dehydrogenase FAD-linked subunit: TS85_14970.
Glycolate <=> Glyoxylate. Glycolate + NAD+ <=> Glyoxylate + NADH + H+ (R00717, EC 1.1.1.26). Catalysed by glyoxylate reductase: TS85_09180.
Fumarate + Acetoacetate <=> 4-Fumarylacetoacetate. Acetoacetate + Fumarate <=> 4-Fumarylacetoacetate + H2O (R01364, EC 3.7.1.2). Catalysed by fumarylacetoacetate (FAA) hydrolase: TS85_18180.
(S)-Malate <=> Glyoxylate. (S)-Malate + CoA <=> Acetyl-CoA + H2O + Glyoxylate (R00472, EC 2.3.3.9). Catalysed by malate synthase: TS85_06260.
Pyruvate <=> Phosphoenolpyruvate. ATP + Pyruvate <=> ADP + Phosphoenolpyruvate (R00200, EC 2.7.1.40). Catalysed by pyruvate kinase: TS85_22325.
Pyruvate <=> Acetyl-CoA. Pyruvate + CoA + NAD+ <=> Acetyl-CoA + CO2 + NADH + H+ (R00209, EC 1.2.1.104). Catalysed by pyruvate dehydrogenase E1 component subunit alpha: TS85_06515; pyruvate dehydrogenase E1 component subunit beta: TS85_06520; dihydrolipoyl dehydrogenase: TS85_15610, TS85_21430; pyruvate dehydrogenase E2 component (dihydrolipoyllysine-residue acetyltransferase): TS85_15585.
Succinate semialdehyde <=> Succinate. Succinate semialdehyde + NAD+ + H2O <=> Succinate + NADH + H+ (R00713, EC 1.2.1.16). Catalysed by succinate-semialdehyde dehydrogenase / glutarate-semialdehyde dehydrogenase: TS85_05595, TS85_14135, gabD, TS85_16015.
Succinate semialdehyde <=> Succinate. Succinate semialdehyde + NADP+ + H2O <=> Succinate + NADPH + H+ (R00714, EC 1.2.1.16, 1.2.1.79). Catalysed by succinate-semialdehyde dehydrogenase / glutarate-semialdehyde dehydrogenase: TS85_05595, TS85_14135, gabD, TS85_16015.
(S)-3-Hydroxybutanoyl-CoA <=> Acetoacetyl-CoA. (S)-3-Hydroxybutanoyl-CoA + NADP+ <=> Acetoacetyl-CoA + NADPH + H+ (R01976, EC 1.1.1.157). Catalysed by 3-hydroxybutyryl-CoA dehydrogenase: TS85_04970, TS85_16700, TS85_20930.
Adipyl-CoA <=> 5-Carboxy-2-pentenoyl-CoA. Adipyl-CoA + FAD <=> 5-Carboxy-2-pentenoyl-CoA + FADH2 (R06943, EC 1.3.99.-). Catalysed by acyl-CoA dehydrogenase: TS85_23270.
L-Glutamate <=> L-Glutamine. 2 L-Glutamate + NADP+ <=> L-Glutamine + 2-Oxoglutarate + NADPH + H+ (R00114, EC 1.4.1.13). Catalysed by glutamate synthase (NADPH) large chain: TS85_21055; glutamate synthase (NADPH) small chain: TS85_21040.
L-Glutamate <=> 2-Oxoglutarate. L-Glutamate + NAD+ + H2O <=> 2-Oxoglutarate + Ammonia + NADH + H+ (R00243, EC 1.4.1.2). Catalysed by glutamate dehydrogenase: TS85_01285.
2-Oxoglutarate <=> Succinyl-CoA. 2-Oxoglutarate + CoA + NAD+ <=> Succinyl-CoA + CO2 + NADH + H+ (R08549, EC 1.2.1.105). Catalysed by 2-oxoglutarate dehydrogenase E1 component: sucA (TS85_21450); dihydrolipoyl dehydrogenase: TS85_15610, TS85_21430; 2-oxoglutarate dehydrogenase E2 component (dihydrolipoamide succinyltransferase): TS85_21445.
L-Glutamate <=> L-Glutamyl-tRNA(Glu). tRNA(Glu) + L-Glutamate + ATP <=> L-Glutamyl-tRNA(Glu) + Diphosphate + AMP (R05578, EC 6.1.1.17). Catalysed by glutamyl-tRNA synthetase: TS85_08595, TS85_19815.
5-Aminolevulinate <=> Porphobilinogen. 2 5-Aminolevulinate <=> Porphobilinogen + 2 H2O (R00036, EC 4.2.1.24). Catalysed by porphobilinogen synthase: TS85_06660.
Porphobilinogen <=> Hydroxymethylbilane. 4 Porphobilinogen + H2O <=> Hydroxymethylbilane + 4 Ammonia (R00084, EC 2.5.1.61). Catalysed by hydroxymethylbilane synthase: TS85_20340.
Hydroxymethylbilane <=> Uroporphyrinogen III. Hydroxymethylbilane <=> Uroporphyrinogen III + H2O (R03165, EC 4.2.1.75). Catalysed by uroporphyrinogen-III synthase: TS85_20345.
Uroporphyrinogen III <=> Precorrin 2. 2 S-Adenosyl-L-methionine + Uroporphyrinogen III <=> 2 S-Adenosyl-L-homocysteine + Precorrin 2 (R03194, EC 2.1.1.107). Catalysed by uroporphyrin-III C-methyltransferase / precorrin-2 dehydrogenase / sirohydrochlorin ferrochelatase: TS85_19425; uroporphyrin-III C-methyltransferase: TS85_09235, TS85_18605.
Precorrin 2 <=> Sirohydrochlorin. Precorrin 2 + NAD+ <=> Sirohydrochlorin + NADH + H+ (R03947, EC 1.3.1.76). Catalysed by uroporphyrin-III C-methyltransferase / precorrin-2 dehydrogenase / sirohydrochlorin ferrochelatase: TS85_19425.
Isocitrate <=> Glyoxylate. Isocitrate <=> Succinate + Glyoxylate (R00479, EC 4.1.3.1). Catalysed by isocitrate/methylisocitrate lyase: TS85_23275.
3-Phospho-D-glycerate <=> 3-Phosphonooxypyruvate. 3-Phospho-D-glycerate + NAD+ <=> 3-Phosphonooxypyruvate + NADH + H+ (R01513, EC 1.1.1.95). Catalysed by D-3-phosphoglycerate dehydrogenase / 2-oxoglutarate reductase: TS85_01800.
D-Ribose 5-phosphate <=> 5-Phospho-alpha-D-ribose 1-diphosphate. ATP + D-Ribose 5-phosphate <=> AMP + 5-Phospho-alpha-D-ribose 1-diphosphate (R01049, EC 2.7.6.1). Catalysed by ribose-phosphate pyrophosphokinase: TS85_19820.
L-Serine <=> O-Acetyl-L-serine. L-Serine + Acetyl-CoA <=> O-Acetyl-L-serine + CoA (R00586, EC 2.3.1.30). Catalysed by serine O-acetyltransferase: TS85_13975.
Hydrogen sulfide + O-Acetyl-L-serine <=> Acetate + L-Cysteine. O-Acetyl-L-serine + Hydrogen sulfide <=> L-Cysteine + Acetate (R00897, EC 2.5.1.47). Catalysed by cysteine synthase: TS85_06805, TS85_10090.
L-Serine <=> 5,10-Methylenetetrahydromethanopterin. L-Serine + 5,6,7,8-Tetrahydromethanopterin <=> 5,10-Methylenetetrahydromethanopterin + Glycine + H2O (R09099, EC 2.1.2.1). Catalysed by glycine hydroxymethyltransferase: glyA.
2-Phospho-D-glycerate <=> 3-Phospho-D-glycerate (R01518, EC 5.4.2.11). Catalysed by 2,3-bisphosphoglycerate-dependent phosphoglycerate mutase: gpmA (TS85_22270).
alpha-D-Glucose 6-phosphate <=> beta-D-Fructose 6-phosphate (R02740, EC 5.3.1.9). Catalysed by glucose-6-phosphate isomerase: TS85_01980.
Toluate <=> cis-1,2-Dihydroxy-4-methylcyclohexa-3,5-diene-1-carboxylate. Toluate + Oxygen + NADPH + H+ <=> cis-1,2-Dihydroxy-4-methylcyclohexa-3,5-diene-1-carboxylate + NADP+ (R05291, EC 1.14.12.-). Catalysed by benzoate/toluate 1,2-dioxygenase subunit alpha: TS85_21695; benzoate/toluate 1,2-dioxygenase subunit beta: TS85_21690.
Homogentisate <=> 4-Maleylacetoacetate. Homogentisate + Oxygen <=> 4-Maleylacetoacetate (R02519, EC 1.13.11.5). Catalysed by homogentisate 1,2-dioxygenase: TS85_15090.
4-Maleylacetoacetate <=> 4-Fumarylacetoacetate (R03181, EC 5.2.1.2). Catalysed by maleylacetoacetate isomerase: TS85_15085.

Name of this pathway: Microbial metabolism in diverse environments - Sphingomonas hengshuiensis
KEGG pathway sphi01120
Class: Pathway map
